# Lysine degradation - Enterobacter hormaechei subsp. steigerwaltii
KEGG pathway ecly00310
Organism: Enterobacter hormaechei subsp. steigerwaltii (Prokaryotes > Bacteria > Enterobacteria > Enterobacter)
Genes are placed on KEGG's reference pathway by orthology. The organism may not use every step.
Class: Metabolism > Amino acid metabolism

Lysine degradation, bacteria, L-lysine => succinate (module M00956, partly present):
Step 1: L-Lysine => Cadaverine. L-Lysine <=> Cadaverine + CO2 (R00462, EC 4.1.1.18). Catalysed by lysine decarboxylase: LI62_04670.
Step 2: Cadaverine => 5-Aminopentanal. Cadaverine + 2-Oxoglutarate <=> 5-Aminopentanal + L-Glutamate (R12214, EC 2.6.1.82). Catalysed by putrescine aminotransferase: LI62_21450.
Step 3: 5-Aminopentanal => 5-Aminopentanoate. 5-Aminopentanal + NAD+ + H2O <=> 5-Aminopentanoate + NADH + H+ (R12215, EC 1.2.1.19). Catalysed by aminobutyraldehyde dehydrogenase: LI62_13565.
Step 4: 5-Aminopentanoate <=> 5-Oxopentanoate. Reaction R02274. No gene is listed for this step.
Step 5: 5-Oxopentanoate <=> Glutarate. 5-Oxopentanoate + NAD+ + H2O <=> Glutarate + NADH + H+ (R02401, EC 1.2.1.20). Catalysed by succinate-semialdehyde dehydrogenase / glutarate-semialdehyde dehydrogenase: LI62_03450, gabD (LI62_22250).
Step 6: Glutarate + 2-Oxoglutarate => (S)-2-Hydroxyglutarate + Succinate. Reaction R12216. No gene is listed for this step.
Step 7: (S)-2-Hydroxyglutarate => 2-Oxoglutarate. Reaction R12217. No gene is listed for this step.

Further reactions:
  Crotonoyl-CoA => (S)-3-Hydroxybutanoyl-CoA. (S)-3-Hydroxybutanoyl-CoA <=> Crotonoyl-CoA + H2O (R03026, EC 4.2.1.17). Catalysed by enoyl-CoA hydratase: LI62_11065; 3-hydroxyacyl-CoA dehydrogenase / enoyl-CoA hydratase / 3-hydroxybutyryl-CoA epimerase: fadJ (LI62_17105); 3-hydroxyacyl-CoA dehydrogenase / enoyl-CoA hydratase / 3-hydroxybutyryl-CoA epimerase / enoyl-CoA isomerase: fadB (LI62_23820).
  (S)-3-Hydroxybutanoyl-CoA <=> Acetoacetyl-CoA. (S)-3-Hydroxybutanoyl-CoA + NAD+ <=> Acetoacetyl-CoA + NADH + H+ (R01975, EC 1.1.1.35). Catalysed by 3-hydroxyacyl-CoA dehydrogenase / enoyl-CoA hydratase / 3-hydroxybutyryl-CoA epimerase: fadJ; 3-hydroxyacyl-CoA dehydrogenase / enoyl-CoA hydratase / 3-hydroxybutyryl-CoA epimerase / enoyl-CoA isomerase: fadB.
  Acetoacetyl-CoA => Acetyl-CoA. 2 Acetyl-CoA <=> CoA + Acetoacetyl-CoA (R00238, EC 2.3.1.9). Catalysed by acetyl-CoA C-acetyltransferase: LI62_19745.
  L-Lysine <=> D-Lysine (R00460, EC 5.1.1.10). Catalysed by amino-acid racemase: LI62_19685.
  2-Oxoadipate => (R)-2-Hydroxyglutarate. 2-Oxoadipate + Oxygen <=> (R)-2-Hydroxyglutarate + CO2 (R13011, EC 1.13.11.93). Catalysed by 2-oxoadipate dioxygenase/decarboxylase: LI62_11335.
  (R)-2-Hydroxyglutarate <=> 2-Oxoglutarate (R13036, EC 1.1.-.-). Catalysed by (R)-2-hydroxyglutarate dehydrogenase: LI62_10040.
  [Dihydrolipoyllysine-residue succinyltransferase] S-glutaryldihydrolipoyllysine => Glutaryl-CoA. Glutaryl-CoA + Enzyme N6-(dihydrolipoyl)lysine <=> CoA + [Dihydrolipoyllysine-residue succinyltransferase] S-glutaryldihydrolipoyllysine (R02571, EC 2.3.1.61). Catalysed by 2-oxoglutarate dehydrogenase E2 component (dihydrolipoamide succinyltransferase): LI62_07160.
  Enzyme N6-(dihydrolipoyl)lysine => Enzyme N6-(lipoyl)lysine. Enzyme N6-(dihydrolipoyl)lysine + NAD+ <=> Enzyme N6-(lipoyl)lysine + NADH + H+ (R07618, EC 1.8.1.4). Catalysed by dihydrolipoyl dehydrogenase: LI62_04310.
